Histidine metabolism in Lactobacillus sp. UMNPBX7
Subsystem of Lactobacillus sp. UMNPBX7 (Tjmoutinho/Lactobacillus), a genome-scale metabolic model of Lactobacillus sp. UMNPBX7. It holds 4 reactions and 4 genes.
The model file names no subsystems; reactions are grouped by the subsystem or pathway that their identifiers have in BiGG, VMH, KEGG or MetaCyc, so a group may be only a fragment of its pathway.

reaction | equation | compartment | EC | gene rule | PMID
N-Formyl-L-aspartate amidohydrolase | H2O + N-Formyl-L-aspartate ⇌ L-Aspartate + Formate | cytosol | 3.5.1.15, 3.5.1.8 | 2042040_._3_._peg_._1211 | -
N-Formimino-L-glutamate formiminohydrolase | L-Glutamate + Formamide → H2O + N-Formimino-L-glutamate | cytosol | 3.5.3.8 | 2042040_._3_._peg_._552 | -
5-Formiminotetrahydrofolate:L-glutamate N-formiminotransferase | L-Glutamate + 5-Formiminotetrahydrofolate ⇌ Tetrahydrofolate + N-Formimino-L-glutamate | cytosol | 2.1.2.5 | 2042040_._3_._peg_._1466 | -
D-erythro-1-(Imidazol-4-yl)glycerol 3-phosphate hydro-lyase | D-erythro-imidazol-glycerol-phosphate → H2O + imidazole acetol-phosphate | cytosol | 4.2.1.19 | 2042040_._3_._peg_._402 | -

Genes: 2042040_._3_._peg_._1211, 2042040_._3_._peg_._552, 2042040_._3_._peg_._402, 2042040_._3_._peg_._1466